Path2Models BMID000000140337: Streptomycin biosynthesis
Organism: Paracoccus denitrificans (strain Pd 1222)
9 reactions and 19 genes.
The model assigns no subsystems; reactions are grouped by the KEGG pathway of their KEGG reaction, so a group may be only a fragment of its pathway. Arrows are two-way because the pipeline did not curate directions.

1. ATP:D-glucose 6-phosphotransferase, EC 2.7.1.1, 2.7.1.2
   H(+) + beta-D-glucose 6-phosphate(2-) + ADP <=> ATP + D-glucopyranose  (intracellular)
   Genes: Pden_2680

2. dTDP-6-deoxy-L-talose:NADP+ 4-oxidoreductase, EC 1.1.1.133, 1.1.1.134
   H(+) + dTDP-4-dehydro-6-deoxy-L-mannose(2-) + NADPH <=> NADP(+) + dTDP-6-deoxy-beta-L-mannose  (intracellular)
   Genes: Pden_2120 or MetaCyc_GCVQ_2160_MONOMER

3. dTDP-4-dehydro-6-deoxy-D-glucose 3,5-epimerase, EC 5.1.3.13
   dTDP-4-dehydro-6-deoxy-L-mannose(2-) <=> dTDP-4-dehydro-6-deoxy-alpha-D-glucose  (intracellular)
   Genes: Pden_2122 or MetaCyc_GCVQ_2162_MONOMER

4. dTDPglucose 4,6-hydro-lyase, EC 4.2.1.46
   H2O + dTDP-4-dehydro-6-deoxy-alpha-D-glucose <=> dTDP-alpha-D-glucose  (intracellular)
   Genes: Pden_2121 or MetaCyc_GCVQ_2161_MONOMER

5. dTTP:alpha-D-glucose-1-phosphate thymidylyltransferase, EC 2.7.7.24, 2.7.7.33
   H(+) + diphosphate(3-) + dTDP-alpha-D-glucose <=> H(+) + dTTP(3-) + alpha-D-glucose 1-phosphate(2-)  (intracellular)
   Genes: Pden_2119 or MetaCyc_GCVQ_2159_MONOMER

6. alpha-D-Glucose 1-phosphate 1,6-phosphomutase, EC 5.4.2.2, 5.4.2.5
   beta-D-glucose 6-phosphate(2-) <=> alpha-D-glucose 1-phosphate(2-)  (intracellular)
   Genes: Pden_4423

7. myo-Inositol:NAD+ 2-oxidoreductase, EC 1.1.1.18
   H(+) + NADH(2-) + 2,4,6/3,5-pentahydroxycyclohexanone <=> myo-inositol + NAD(+)  (intracellular)
   Genes: Pden_1678

8. 1D-myo-Inositol 3-phosphate phosphohydrolase, EC 3.1.3.25
   H2O + 1D-myo-inositol 3-phosphate(2-) <=> myo-inositol + phosphate  (intracellular)
   Genes: Pden_0707 or Pden_2688 or Pden_4652 or MetaCyc_GCVQ_4957_MONOMER or MetaCyc_GCVQ_718_MONOMER or MetaCyc_GCVQ_1403_MONOMER or MetaCyc_GCVQ_1713_MONOMER or MetaCyc_GCVQ_2729_MONOMER

9. 1D-myo-inositol-3-phosphate lyase (isomerizing), EC 5.5.1.4
   beta-D-glucose 6-phosphate(2-) <=> 1D-myo-inositol 3-phosphate(2-)  (intracellular)

Genes: Pden_2680, Pden_0707, Pden_2688, Pden_4652, MetaCyc_GCVQ_4957_MONOMER, MetaCyc_GCVQ_718_MONOMER, MetaCyc_GCVQ_1403_MONOMER, MetaCyc_GCVQ_1713_MONOMER, MetaCyc_GCVQ_2729_MONOMER, Pden_2120, MetaCyc_GCVQ_2160_MONOMER, Pden_2122, MetaCyc_GCVQ_2162_MONOMER, Pden_2121, MetaCyc_GCVQ_2161_MONOMER, Pden_2119, MetaCyc_GCVQ_2159_MONOMER, Pden_4423, Pden_1678